Peptidoglycan biosynthesis in Streptococcus anginosus
Subsystem of 1328.24 (emmamglass/Bacterial_Pathogens_GENRE_Database), a genome-scale metabolic model of Streptococcus anginosus. It holds 11 reactions and 21 genes.
The model file names no subsystems; reactions are grouped by the subsystem or pathway that their identifiers have in BiGG, VMH, KEGG or MetaCyc, so a group may be only a fragment of its pathway.
Gene identifiers with a prefix, such as sans:DK43_02905, appear to be sequence matches in KEGG and can belong to other species.

1. Undecaprenyl-diphosphate phosphohydrolase, EC 3.6.1.27
   Bactoprenyl diphosphate + H2O => Undecaprenylphosphate + Phosphate + 2 H+  (cytosol)
   Genes: sans:DK43_02905 or sans:DK43_08360 or psed:DM292_00360

2. Udpmurac(Oyl-L-Ala-D-Gamma-Glu-L-Lys-D-Ala-D-Ala):Undecaprenyl-Phosphate Phospho-N-Acetylmuramoyl-Pentapeptide-Transferase, EC 2.7.8.13
   UDPMurAc(oyl-L-Ala-D-gamma-Glu-L-Lys-D-Ala-D-Ala) + Undecaprenylphosphate <=> MurAc(oyl-L-Ala-D-gamma-Glu-L-Lys-D-Ala-D-Ala)-diphospho- undecaprenol + UMP  (cytosol)
   Genes: sans:DK43_08470

3. Udp-N-Acetylmuramoyl-L-Alanyl-Gamma-D-Glutamyl-Meso-2,6-Diaminopimeloyl-D-Alanyl-D-Alanine:Undecaprenyl-Phosphate Phospho-N-Acetylmuramoyl-Pentapeptide-Transferase, EC 2.7.8.13
   Undecaprenylphosphate + UDP-N-acetylmuramoyl-L-alanyl-D-glutamyl-6-carboxy-L-lysyl-D-alanyl- D-alanine <=> Undecaprenyl-diphospho-N-acetylmuramoyl-L-alanyl-D-glutamyl-meso-2-6-diaminopimeloyl-D-alanyl-D-alanine + UMP  (cytosol)
   Genes: sans:DK43_08470

4. Udp-N-Acetyl-D-Glucosamine:Undecaprenyl-Diphospho-N-Acetylmuramoyl-L-Alanyl-Gamma-D-Glutamyl-Meso-2,6-Diaminopimeloyl-D-Alanyl-D-Alanine 4-Beta-N-Acetylglucosaminlytransferase, EC 2.4.1.227
   Undecaprenyl-diphospho-N-acetylmuramoyl-L-alanyl-D-glutamyl-meso-2-6-diaminopimeloyl-D-alanyl-D-alanine + UDP-N-acetylglucosamine <=> Undecaprenyl-diphospho-N-acetylmuramoyl--N-acetylglucosamine-L-ala-D-glu-meso-2-6-diaminopimeloyl-D-ala-D-ala + UDP  (cytosol)
   Genes: sans:DK43_07985

5. Udp-N-Acetyl-D-Glucosamine:N-Acetyl-Alpha-D-Muramyl(Oyl-L-Ala-Gamma-D-Glu-L-Lys-D-Ala-D-Ala)-Diphosphoundecaprenol 4-Beta-N-Acetylglucosaminlytransferase, EC 2.4.1.227
   UDP-N-acetylglucosamine + MurAc(oyl-L-Ala-D-gamma-Glu-L-Lys-D-Ala-D-Ala)-diphospho- undecaprenol <=> Undecaprenyl-diphospho-N-acetylmuramoyl-(N-acetylglucosamine)-L-alanyl-gamma-D-glutamyl-L-lysyl-D-alanyl-D-alanine + UDP  (cytosol)
   Genes: sans:DK43_07985

6. L-alanyl-tRNA:undecaprenyl-diphospho-N-acetylmuramoyl-(N-acetylglucosamine)-L-alanyl-gamma-D-glutamyl-L-lysyl-D-alanyl-D-alanine N6-alanyltransferase, EC 2.3.2.10
   Undecaprenyl-diphospho-N-acetylmuramoyl-(N-acetylglucosamine)-L-alanyl-gamma-D-glutamyl-L-lysyl-D-alanyl-D-alanine + L-Alanyl-tRNA <=> Undecaprenyl-diphospho-N-acetylmuramoyl-(N-acetylglucosamine)-L-alanyl-gamma-D-glutamyl-L-lysyl-(L-alanyl)-D-alanyl-D-alanine + H+ + tRNA(Ala)  (cytosol)
   Genes: sans:DK43_07235

7. L-alanyl-tRNA:undecaprenyl-diphospho-N-acetylmuramoyl-(N-acetylglucosamine)-L-alanyl-gamma-D-glutamyl-L-lysyl-(L-alanyl)-D-alanyl-D-alanine alanyltransferase, EC 2.3.2.-
   Undecaprenyl-diphospho-N-acetylmuramoyl-(N-acetylglucosamine)-L-alanyl-gamma-D-glutamyl-L-lysyl-(L-alanyl)-D-alanyl-D-alanine + L-Alanyl-tRNA <=> Undecaprenyl-diphospho-N-acetylmuramoyl-(N-acetylglucosamine)-L-alanyl-gamma-D-glutamyl-L-lysyl-(L-alanyl-L-alanyl)-D-alanyl-D-alanine + H+ + tRNA(Ala)  (cytosol)
   Genes: soi:I872_02750 or srat:FY406_06915 or sang:SAIN_1335 or scg:SCI_0622

8. [Poly-N-Acetyl-D-Glucosaminyl-(1->4)-(N-Acetyl-D-Muramoylpentapeptide)]-Diphosphoundecaprenol:[N-Acetyl-D-Glucosaminyl-(1->4)-N-Acetyl-D-Muramoylpentapeptide]-Diphosphoundecaprenol Polysaccharidetransferase, EC 2.4.1.129
   Bactoprenyl diphosphate => Undecaprenyl-diphospho-N-acetylmuramoyl--N-acetylglucosamine-L-ala-D-glu-meso-2-6-diaminopimeloyl-D-ala-D-ala  (cytosol)
   Genes: cpy:Cphy_1337 or mas:Mahau_1997 or moi:MOVS_03140 or nde:NIDE3591 or ped:ING2D1G_0616 or dps:DP2417

9. Udp-N-Acetylmuramoyl-L-Alanyl-D-Glutamate:L-Lysine Gamma-Ligase (Adp-Forming), EC 6.3.2.7
   UDP-N-acetylmuramoyl-L-alanyl-D-glutamate + ATP + L-Lysine => UDP-N-acetylmuramoyl-L-alanyl-D-glutamyl-L-lysine + ADP + Phosphate + H+  (cytosol)
   Genes: sans:DK43_07865

10. Udp-N-Acetylmuramoyl-L-Alanyl-D-Glutamyl-L-Lysine:Alanyl-D-Alanine Ligase (Adp-Forming), EC 6.3.2.10
   UDP-N-acetylmuramoyl-L-alanyl-D-glutamyl-L-lysine + ATP + Ala-Ala <=> UDP-N-acetylmuramoyl-L-alanyl-D-glutamyl-L-lysyl-D-alanyl-D-alanine + ADP + Phosphate + H+  (cytosol)
   Genes: sans:DK43_03100 or slac:SKTS_14590 or halk:CUU95_12670

11. ATP:undecaprenol phosphotransferase, EC 2.7.1.66
   Undecaprenol + ATP => ADP + H+ + Undecaprenylphosphate  (cytosol)
   Genes: sans:DK43_05985

Genes: sans:DK43_02905, sans:DK43_08360, psed:DM292_00360, cpy:Cphy_1337, mas:Mahau_1997, moi:MOVS_03140, nde:NIDE3591, ped:ING2D1G_0616, dps:DP2417, sans:DK43_03100, slac:SKTS_14590, halk:CUU95_12670, sans:DK43_07865, sans:DK43_08470, soi:I872_02750, srat:FY406_06915, sang:SAIN_1335, scg:SCI_0622, sans:DK43_05985, sans:DK43_07985, sans:DK43_07235